ethanol degradation IV in Nostoc punctiforme
Subsystem of Nostoc-punctiforme (paromita98/RECONSTRUCTION-OF-GENOME-SCALE-METABOLIC-MODEL), a genome-scale metabolic model of Nostoc punctiforme. It holds 30 reactions and 10 genes.

1. hydrogen-peroxide:hydrogen-peroxide oxidoreductase, EC 1.11.1.6, 1.11.1.21
   2 H2O2 -> 2 H2O + O2  (cytosol)
   Genes: NC_010628_1_297058_297912 or NC_010628_1_6479478_6480926
   KEGG R00009; MetaNetX MNXR96455

2. 2,5-dioxopentanoate:NADP+ 5-oxidoreductase, EC 1.2.1.26
   H2O + NADP + 2,5-Dioxopentanoate <-> 2 H+ + 2-Oxoglutarate + NADPH  (cytosol)
   Genes: NC_010628_1_1438451_1439875 or NC_010628_1_5750450_5749086 or NC_010628_1_6551287_6552795 or NC_010628_1_981508_982773
   KEGG R00264; MetaNetX MNXR106443

3. methanol:hydrogen-peroxide oxidoreductase, EC 1.11.1.6, 1.11.1.21
   H2O2 + Methanol -> 2 H2O + Formaldehyde  (cytosol)
   Genes: NC_010628_1_297058_297912 or NC_010628_1_6479478_6480926
   KEGG R00602; MetaNetX MNXR103159

4. Acetaldehyde:NAD+ oxidoreductase, EC 1.2.1.3, 1.1.1.70
   H2O + NAD + Acetaldehyde -> 2 H+ + NADH + Acetate  (cytosol)
   Genes: NC_010628_1_1438406_1439881 or NC_010628_1_6551287_6552795 or NC_010628_1_981508_982773
   KEGG R00710; MetaNetX MNXR95749

5. Acetate:CoA ligase (AMP-forming), EC 6.2.1.1
   ATP + CoA + Acetate -> PPi + H+ + AMP + Acetyl-CoA  (cytosol)
   Genes: NC_010628_1_7747440_7745488
   KEGG R00235; MetaNetX MNXR95413

6. ATP:acetate adenylyltransferase, EC 6.2.1.1
   ATP + Acetate -> PPi + Acetyl adenylate  (cytosol)
   Genes: NC_010628_1_7747440_7745488
   KEGG R00316; MetaNetX MNXR105307

7. acetyl adenylate:CoA acetyltransferase, EC 6.2.1.1
   CoA + Acetyl adenylate -> H+ + AMP + Acetyl-CoA  (cytosol)
   Genes: NC_010628_1_7747440_7745488
   KEGG R00236; MetaNetX MNXR105304

8. 3-aminopropanal:NAD+ oxidoreductase, EC 1.2.1.3, 1.1.1.70
   2 H+ + NADH + beta-Alanine <-> H2O + NAD + 3-Aminopropanal  (cytosol)
   Genes: NC_010628_1_1438406_1439881 or NC_010628_1_6551287_6552795 or NC_010628_1_981508_982773
   KEGG R00904; MetaNetX MNXR95748

9. D-Glyceraldehyde:NAD+ oxidoreductase, EC 1.2.1.3, 1.1.1.70
   H2O + NAD + D-Glyceraldehyde -> 2 H+ + NADH + Glycerate  (cytosol)
   Genes: NC_010628_1_1438439_1439884 or NC_010628_1_6551287_6552795 or NC_010628_1_981508_982773
   KEGG R01752; MetaNetX MNXR100310

10. 4-Aminobutyraldehyde:NAD+ oxidoreductase, EC 1.2.1.3, 1.1.1.70
   H2O + NADP + 4-Aminobutanal -> 2 H+ + NADPH + GABA  (cytosol)
   Genes: NC_010628_1_1438439_1439884 or NC_010628_1_6551287_6552795 or NC_010628_1_981508_982773
   KEGG R01986; MetaNetX MNXR94991

11. 4-aminobutanal:NAD+ 1-oxidoreductase, EC 1.2.1.3, 1.1.1.70
   H2O + NAD + 4-Aminobutanal -> 2 H+ + NADH + GABA  (cytosol)
   Genes: NC_010628_1_1438439_1439884 or NC_010628_1_6551287_6552795 or NC_010628_1_981508_982773
   KEGG R02549; MetaNetX MNXR95191

12. Hydorogen-peroxide:hydrogen-peroxide oxidoreductase, EC 1.11.1.6
   3 O2 + 2 3-Hydroxyanthranilate -> 3 H2O2 + Cinnavalininate  (cytosol)
   Genes: NC_010628_1_6479478_6480926

13. Indole-3-acetaldehyde:NAD+ oxidoreductase, EC 1.2.1.3, 1.1.1.70
   H2O + NAD + Indoleacetaldehyde <-> 2 H+ + NADH + Indoleacetate  (cytosol)
   Genes: NC_010628_1_1438439_1439884 or NC_010628_1_6551287_6552795 or NC_010628_1_981508_982773
   KEGG R02678; MetaNetX MNXR95744

14. 2-Propyn-1-al:NAD+ oxidoreductase, EC 1.2.1.3, 1.1.1.70
   H2O + NAD + 2-Propyn-1-al <-> 2 H+ + NADH + Propynoate  (cytosol)
   Genes: NC_010628_1_1438439_1439884 or NC_010628_1_6551287_6552795 or NC_010628_1_981508_982773
   KEGG R02940; MetaNetX MNXR107839

15. D-Glucuronolactone:NAD+ oxidoreductase, EC 1.2.1.3, 1.1.1.70
   2 H2O + NAD + Glucurone -> 3 H+ + NADH + D-Glucarate  (cytosol)
   Genes: NC_010628_1_1438439_1439884 or NC_010628_1_6551287_6552795 or NC_010628_1_981508_982773
   KEGG R02957; MetaNetX MNXR95753

16. 4-Trimethylammoniobutanal:NAD+ 1-oxidoreductase, EC 1.2.1.3, 1.1.1.70
   H2O + NAD + 4-Trimethylammoniobutanal <-> 2 H+ + NADH + gamma-butyrobetaine  (cytosol)
   Genes: NC_010628_1_1438448_1439881 or NC_010628_1_5750450_5749086 or NC_010628_1_6551287_6552795 or NC_010628_1_981508_982773
   KEGG R03283; MetaNetX MNXR108074

17. 3,4-Dihydroxyphenylacetaldehyde:NAD+ oxidoreductase, EC 1.2.1.3, 1.1.1.70
   H2O + NAD + Protocatechuatealdehyde <-> 2 H+ + NADH + Homoprotocatechuate  (cytosol)
   Genes: NC_010628_1_1438448_1439881 or NC_010628_1_6551287_6552795 or NC_010628_1_981508_982773
   KEGG R03300; MetaNetX MNXR94831

18. (S)-Methylmalonate semialdehyde:NAD+ oxidoreductase, EC 1.2.1.3, 1.1.1.70
   H2O + NAD + 3-Oxo-2-methylpropanoate <-> 2 H+ + NADH + Methylmalonate  (cytosol)
   Genes: NC_010628_1_1438439_1439884 or NC_010628_1_6551287_6552795 or NC_010628_1_981508_982773

19. Imidazole acetaldehyde:NAD+ oxidoreductase, EC 1.2.1.3, 1.1.1.70
   H2O + NAD + Imidazole acetaldehyde <-> 2 H+ + NADH + 4-Imidazoleacetate  (cytosol)
   Genes: NC_010628_1_1438439_1439884 or NC_010628_1_6551287_6552795 or NC_010628_1_981508_982773
   KEGG R04065; MetaNetX MNXR95745

20. 3alpha,7alpha-Dihydroxy-5beta-cholestan-26-al:NAD+ oxidoreductase, EC 1.2.1.3, 1.1.1.70
   H2O + NAD + 3alpha,7alpha-Dihydroxy-5beta-cholestan-26-al <-> 2 H+ + NADH + 3alpha,7alpha-Dihydroxy-5beta-cholestanate  (cytosol)
   Genes: NC_010628_1_1438439_1439884 or NC_010628_1_6551287_6552795 or NC_010628_1_981508_982773
   KEGG R04506; MetaNetX MNXR108934

21. 3,4-Dihydroxymandelaldehyde:NAD+ oxidoreductase, EC 1.2.1.3, 1.1.1.70
   H2O + NAD + 3,4-Dihydroxymandelaldehyde <-> 2 H+ + NADH + Dihydroxymandelic acid  (cytosol)
   Genes: NC_010628_1_1438406_1439881 or NC_010628_1_6551287_6552795 or NC_010628_1_981508_982773
   KEGG R04882; MetaNetX MNXR109188

22. 3-Methoxy-4-hydroxyphenylglycolaldehyde:NAD+ oxidoreductase, EC 1.2.1.3, 1.1.1.70
   H2O + NAD + 3-Methoxy-4-hydroxyphenylglycolaldehyde <-> 2 H+ + NADH + Vanillylmandelic acid  (cytosol)
   Genes: NC_010628_1_1438406_1439881 or NC_010628_1_6551287_6552795 or NC_010628_1_981508_982773
   KEGG R04891; MetaNetX MNXR109196

23. 5-Hydroxyindoleacetaldehyde:NAD+ oxidoreductase, EC 1.2.1.3, 1.1.1.70
   H2O + NAD + 5-Hydroxyindoleacetaldehyde <-> 2 H+ + NADH + 5-Hydroxyindoleacetate  (cytosol)
   Genes: NC_010628_1_1438439_1439884 or NC_010628_1_6551287_6552795 or NC_010628_1_981508_982773
   KEGG R04903; MetaNetX MNXR109205

24. N4-Acetylaminobutanal:NAD+ oxidoreductase, EC 1.2.1.3, 1.1.1.70
   H2O + NAD + N4-Acetylaminobutanal <-> 2 H+ + NADH + 4-Acetamidobutanoate  (cytosol)
   Genes: NC_010628_1_1438439_1439884 or NC_010628_1_6551287_6552795 or NC_010628_1_981508_982773
   KEGG R05050; MetaNetX MNXR101805

25. Chloroacetaldehyde:NAD+ oxidoreductase, EC 1.2.1.3, 1.1.1.70
   H2O + NAD + 2-Chloroethanal <-> 2 H+ + NADH + Chloroacetic acid  (cytosol)
   Genes: NC_010628_1_1438439_1439884 or NC_010628_1_6551287_6552795 or NC_010628_1_981508_982773
   KEGG R05286; MetaNetX MNXR109457

26. Aldehyde:NAD+ oxidoreductase, EC 1.2.1.3, 1.1.1.70
   H2O + NAD + Perillaldehyde <-> 2 H+ + NADH + Perillic acid  (cytosol)
   Genes: NC_010628_1_1438439_1439884 or NC_010628_1_6551287_6552795 or NC_010628_1_981508_982773
   KEGG R06366; MetaNetX MNXR110183

27. 1-octanal dehydrogenase (NAD+), EC 1.2.1.3, 1.1.1.70
   H2O + NAD + octanal <-> 2 H+ + NADH + octanoate  (cytosol)
   Genes: NC_010628_1_1438439_1439884 or NC_010628_1_6551287_6552795 or NC_010628_1_981508_982773
   MetaNetX MNXR95760

28. fatty aldehyde dehydrogenase, EC 1.2.1.3, 1.1.1.70
   H2O + NAD + 1-Octanal <-> 2 H+ + NADH + octanoate  (cytosol)
   Genes: NC_010628_1_1438439_1439884 or NC_010628_1_6551287_6552795 or NC_010628_1_981508_982773

29. Hydorogen-peroxide:hydrogen-peroxide oxidoreductase, EC 1.11.1.6, 1.11.1.21
   4 O2 + 2 3-Hydroxyanthranilate -> 2 H+ + 2 H2O2 + 2 O2- + Cinnavalininate  (cytosol)
   Genes: NC_010628_1_297058_297912 or NC_010628_1_6479478_6480926

30. 3-Butyn-1-al:NAD+ oxidoreductase, EC 1.2.1.3, 1.1.1.70
   H2O + NAD + 3-Butyn-1-al <-> 2 H+ + NADH + 3-Butynoate  (cytosol)
   Genes: NC_010628_1_1438439_1439884 or NC_010628_1_6551287_6552795 or NC_010628_1_981508_982773